One subsystem of AGORA2 Staphylococcus aureus M0279, a genome-scale metabolic model of Staphylococcus aureus M0279, version 2.01: 9 reactions and 8 genes.

- Acetyl-CoA + Butanoyl-CoA <-> 3-Oxohexanoyl-CoA + CoA in the cytosol. acetyl-CoA C-acyltransferase (butanoyl-CoA) (r) (EC 2.3.1.16), encoded by (B959_RS16185 or B959_RS04455 or B959_RS16785) or (B959_RS04455 or B959_RS16785).
- Acetyl-CoA + Hexanoyl-CoA (n-C6:0CoA) <-> 3-Oxooctanoyl-CoA + CoA in the cytosol. acetyl-CoA C-acyltransferase (hexanoyl-CoA) (r) (EC 2.3.1.16), encoded by B959_RS16185 or B959_RS04455 or B959_RS16785.
- Acetyl-CoA + Octanoyl-CoA (n-C8:0CoA) <-> 3-Oxodecanoyl-CoA + CoA in the cytosol. acetyl-CoA C-acyltransferase (octanoyl-CoA) (r) (EC 2.3.1.16), encoded by B959_RS04455 or B959_RS16185 or B959_RS16785.
- Acetyl-CoA + Decanoyl-CoA (n-C10:0CoA) <-> 3-Oxododecanoyl-CoA + CoA in the cytosol. acetyl-CoA C-acyltransferase (decanoyl-CoA) (r) (EC 2.3.1.16), encoded by B959_RS04455 or B959_RS16185 or B959_RS16785.
- Acetyl-CoA + Dodecanoyl-CoA (n-C12:0CoA) <-> 3-Oxotetradecanoyl-CoA + CoA in the cytosol. acetyl-CoA C-acyltransferase (dodecanoyl-CoA) (r) (EC 2.3.1.16), encoded by B959_RS16785 or B959_RS04455 or B959_RS16185.
- Acetyl-CoA + Tetradecanoyl-CoA (n-C14:0CoA) <-> 3-oxopalmitoyl-CoA(4-) + CoA in the cytosol. acetyl-CoA C-acyltransferase (tetradecanoyl-CoA) (r) (EC 2.3.1.16), encoded by B959_RS16785 or B959_RS04455 or B959_RS16185.
- Acetyl-CoA + ATP + Bicarbonate -> ADP + H+ + Malonyl-CoA + phosphate in the cytosol. Acetyl Coenzyme A Carboxylase (EC 6.4.1.2), encoded by B959_RS09695 or B959_RS09700.
- acyl carrier protein + Malonyl-CoA <-> CoA + Malonyl-[acyl-carrier protein] in the cytosol. Malonyl Coenzyme A-Acp Transacylase (EC 2.3.1.85), encoded by B959_RS07550.
- acyl carrier protein + Acetyl-CoA <-> Acetyl-ACP + CoA in the cytosol. Acetyl Coenzyme A Acp Transacylase (EC 2.3.1.38), encoded by B959_RS06340 and B959_RS06335.

Subsystem: Fatty acid oxidation